One subsystem of workspaceFinalTests12thSep (franciscozorrilla/Chalmers-iGEM2018), a genome-scale metabolic model of an organism or community that the file does not name: 25 reactions and 40 genes.

1. glycine cleavage system, EC 1.4.4.2, 1.8.1.4, 2.1.2.10
   L-glycine + NAD + THF => 5,10-methylenetetrahydrofolate + ammonium + CO2 + NADH  (system)
   Genes: (KQC45714.1 and KQC44949.1 and KQC40606.1) or (KQC44174.1 and KQC41939.1)
   Note: Reaction included by getModelFromHomology

2. itaconate-CoA ligase (ADP-forming), EC 6.2.1.5
   ATP + CoA + itaconate <=> ADP + itaconyl-CoA + phosphate  (system)
   Genes: KQC43662.1 and KQC41016.1
   Note: Reaction included by getModelFromHomology

3. pyruvate carboxylase, EC 6.4.1.1
   ATP + bicarbonate + pyruvate => ADP + H+ + oxaloacetate + phosphate  (system)
   Genes: KQC43932.1 or KQC45608.1 or KQC45617.1
   Note: Reaction included by getModelFromHomology

4. 2-methylcitrate synthase, EC 2.3.3.1
   H2O + oxaloacetate + propionyl-CoA => 2-methylcitrate + CoA + H+  (system)
   Genes: KQC40623.1 or KQC41353.1 or KQC45267.1
   Note: Reaction included by getModelFromHomology

5. citrate synthase, EC 2.3.3.1, 2.3.3.16
   acetyl-CoA + H2O + oxaloacetate => citrate + CoA + H+  (system)
   Genes: KQC40623.1 or KQC41353.1 or KQC45267.1
   Note: Reaction included by getModelFromHomology

6. citrate to cis-aconitate(3-), EC 4.2.1.3
   citrate <=> cis-aconitate + H2O  (system)
   Genes: KQC42388.1 or KQC43149.1
   Note: Reaction included by getModelFromHomology

7. cis-aconitate(3-) to isocitrate, EC 4.2.1.3
   cis-aconitate + H2O <=> isocitrate  (system)
   Genes: KQC42388.1 or KQC43149.1
   Note: Reaction included by getModelFromHomology

8. isocitrate dehydrogenase (NAD+), EC 1.1.1.41
   isocitrate + NAD => 2-oxoglutarate + CO2 + NADH  (system)
   Genes: KQC41021.1 or (KQC41387.1 and KQC41021.1) or KQC41387.1 or KQC43295.1
   Note: Reaction included by getModelFromHomology

9. isocitrate dehydrogenase (NADP), EC 1.1.1.42
   isocitrate + NADP(+) <=> 2-oxoglutarate + CO2 + NADPH  (system)
   Genes: KQC41362.1 or KQC42281.1 or KQC45020.1
   Note: Reaction included by getModelFromHomology

10. oxoglutarate dehydrogenase (lipoamide), EC 1.2.4.2, 1.8.1.4, 2.3.1.61
   2-oxoglutarate + H+ + lipoamide => CO2 + S(8)-succinyldihydrolipoamide  (system)
   Genes: (KQC44827.1 and KQC40606.1) or (KQC44174.1 and KQC43321.1)
   Note: Reaction included by getModelFromHomology

11. oxoglutarate dehydrogenase (dihydrolipoamide S-succinyltransferase), EC 1.2.4.2, 1.8.1.4, 2.3.1.61
   CoA + S(8)-succinyldihydrolipoamide => dihydrolipoamide + succinyl-CoA  (system)
   Genes: (KQC44827.1 and KQC40606.1) or (KQC44174.1 and KQC43321.1)
   Note: Reaction included by getModelFromHomology

12. glycine-cleavage complex (lipoamide), EC 1.2.4.2, 1.4.4.2, 1.8.1.4, 2.1.2.10, 2.3.1.61
   dihydrolipoamide + NAD => H+ + lipoamide + NADH  (system)
   Genes: (KQC44174.1 and KQC41939.1) or (KQC44174.1 and KQC43321.1) or (KQC44827.1 and KQC40606.1) or (KQC45714.1 and KQC44949.1 and KQC40606.1)
   Note: Reaction included by getModelFromHomology

13. glycine-cleavage complex (lipoamide), EC 1.4.4.2, 1.8.1.4, 2.1.2.10
   H+ + L-glycine + lipoamide => CO2 + S(8)-aminomethyldihydrolipoamide  (system)
   Genes: (KQC45714.1 and KQC44949.1 and KQC40606.1) or (KQC44174.1 and KQC41939.1)
   Note: Reaction included by getModelFromHomology

14. glycine-cleavage system (lipoamide), EC 1.4.4.2, 1.8.1.4, 2.1.2.10
   S(8)-aminomethyldihydrolipoamide + THF => 5,10-methylenetetrahydrofolate + ammonium + dihydrolipoamide  (system)
   Genes: (KQC45714.1 and KQC44949.1 and KQC40606.1) or (KQC44174.1 and KQC41939.1)
   Note: Reaction included by getModelFromHomology

15. succinate-CoA ligase (ADP-forming), EC 6.2.1.5
   ADP + phosphate + succinyl-CoA => ATP + CoA + succinate  (system)
   Genes: KQC43662.1 and KQC41016.1
   Note: Reaction included by getModelFromHomology

16. succinate dehydrogenase (ubiquinone-6), EC 1.3.5.1
   succinate + ubiquinone-6 <=> fumarate + ubiquinol-6  (system)
   Genes: (KQC42755.1 and KQC42093.1) or (KQC42755.1 and KQC42761.1) or (KQC43008.1 and KQC41872.1) or (KQC43008.1 and KQC42093.1) or (KQC44799.1 and KQC41872.1) or (KQC44799.1 and KQC42761.1) or KQC40877.1 or KQC42274.1
   Note: Reaction included by getModelFromHomology

17. fumarase, EC 4.2.1.2
   fumarate + H2O <=> (S)-malate  (system)
   Genes: KQC40382.1
   Note: Reaction included by getModelFromHomology

18. malate dehydrogenase, EC 1.1.1.37
   (S)-malate + NAD <=> H+ + NADH + oxaloacetate  (system)
   Genes: KQC41252.1 or KQC42707.1 or KQC45029.1
   Note: Reaction included by getModelFromHomology

19. phosphoenolpyruvate carboxykinase, EC 4.1.1.49
   ATP + oxaloacetate => ADP + CO2 + phosphoenolpyruvate  (system)
   Genes: KQC42537.1
   Note: Reaction included by getModelFromHomology

20. isocitrate dehydrogenase (NADP+), peroxisomal, EC 1.1.1.42
   isocitrate + NADP(+) => 2-oxoglutarate + CO2 + NADPH  (system)
   Genes: KQC41362.1 or KQC42281.1 or KQC45020.1
   Note: Reaction included by getModelFromHomology

21. pyruvate dehydrogenase, EC 1.2.4.1, 1.8.1.4, 2.3.1.12
   CoA + NAD + pyruvate => acetyl-CoA + CO2 + NADH  (system)
   Genes: (KQC45619.1 and KQC44219.1 and KQC40606.1) or (KQC44174.1 and KQC43707.1 and KQC41416.1)
   Note: Reaction included by getModelFromHomology

22. tetrahydrofolate aminomethyltransferase, EC 1.4.4.2, 1.8.1.4, 2.1.2.10
   5,10-methenyl-THF + H2O => 5-formyltetrahydrofolic acid + H+  (system)
   Genes: (KQC45714.1 and KQC44949.1 and KQC40606.1) or (KQC44174.1 and KQC41939.1)
   Note: Reaction included by getModelFromHomology

23. glycine-cleavage complex (lipoylprotein), EC 1.4.4.2, 1.8.1.4, 2.1.2.10
   H+ + L-glycine + lipoylprotein => CO2 + S(8)-aminomethyldihydrolipoylprotein  (system)
   Genes: (KQC45714.1 and KQC44949.1 and KQC40606.1) or (KQC44174.1 and KQC41939.1)
   Note: Reaction included by getModelFromHomology

24. glycine-cleavage complex (lipoylprotein), EC 1.4.4.2, 1.8.1.4, 2.1.2.10
   S(8)-aminomethyldihydrolipoylprotein + THF => 5,10-methylenetetrahydrofolate + ammonium + dihydrolipoylprotein  (system)
   Genes: (KQC45714.1 and KQC44949.1 and KQC40606.1) or (KQC44174.1 and KQC41939.1)
   Note: Reaction included by getModelFromHomology

25. glycine-cleavage complex (lipoylprotein), EC 1.4.4.2, 1.8.1.4, 2.1.2.10
   dihydrolipoylprotein + NAD => H+ + lipoylprotein + NADH  (system)
   Genes: (KQC45714.1 and KQC44949.1 and KQC40606.1) or (KQC44174.1 and KQC41939.1)
   Note: Reaction included by getModelFromHomology

Genes: KQC40623.1, KQC41353.1, KQC45267.1, KQC42388.1, KQC43149.1, KQC40382.1, KQC45714.1, KQC44949.1, KQC40606.1, KQC44174.1, KQC41939.1, KQC43321.1, KQC44827.1, KQC41021.1, KQC41387.1, KQC43295.1, KQC41362.1, KQC42281.1, KQC45020.1, KQC43662.1, KQC41016.1, KQC41252.1, KQC42707.1, KQC45029.1, KQC42537.1, KQC43932.1, KQC45608.1, KQC45617.1, KQC45619.1, KQC44219.1, KQC43707.1, KQC41416.1, KQC42755.1, KQC42093.1, KQC42761.1, KQC43008.1, KQC41872.1, KQC44799.1, KQC40877.1, KQC42274.1

Subsystem: Citrate cycle (TCA cycle)